A KEGG organism pathway
Organism: Rhodococcus sp. NJ-530 (Prokaryotes > Bacteria > Actinomycetota > Rhodococcus)
The steps and any description are KEGG's general ones. This genome's genes are matched to them by orthology.
Only part of this genome's gene assignments is listed here.

Reactions:
- Isocitrate <=> Oxalosuccinate. Isocitrate + NADP+ <=> Oxalosuccinate + NADPH + H+ (R01899, EC 1.1.1.42). Catalysed by isocitrate dehydrogenase: EHW12_10015.
- Oxalosuccinate <=> 2-Oxoglutarate. Oxalosuccinate <=> 2-Oxoglutarate + CO2 (R00268, EC 1.1.1.42). Catalysed by isocitrate dehydrogenase: EHW12_10015.
- Enzyme N6-(dihydrolipoyl)lysine <=> Enzyme N6-(lipoyl)lysine. Enzyme N6-(dihydrolipoyl)lysine + NAD+ <=> Enzyme N6-(lipoyl)lysine + NADH + H+ (R07618, EC 1.8.1.4). Catalysed by dihydrolipoyl dehydrogenase: lpdA (EHW12_07580), lpdA (EHW12_22810), lpdA (EHW12_24845), lpdA (EHW12_29655).
- Succinyl-CoA <=> Succinate. ATP + Succinate + CoA <=> ADP + Orthophosphate + Succinyl-CoA (R00405, EC 6.2.1.5). Catalysed by succinyl-CoA synthetase alpha subunit: sucD (EHW12_22000).
- [Dihydrolipoyllysine-residue acetyltransferase] S-acetyldihydrolipoyllysine <=> Acetyl-CoA + Enzyme N6-(dihydrolipoyl)lysine. Acetyl-CoA + Enzyme N6-(dihydrolipoyl)lysine <=> CoA + [Dihydrolipoyllysine-residue acetyltransferase] S-acetyldihydrolipoyllysine (R02569, EC 2.3.1.12). Catalysed by pyruvate dehydrogenase E2 component (dihydrolipoyllysine-residue acetyltransferase): EHW12_24820.

This pathway is Citrate cycle (TCA cycle) - Rhodococcus sp. NJ-530.
KEGG pathway rhon00020
Class: Metabolism > Carbohydrate metabolism

Modules complete in this genome:
- Citrate cycle, second carbon oxidation, 2-oxoglutarate => oxaloacetate (M00011)
- Gluconeogenesis, oxaloacetate => fructose-6P (M00003)
